A KEGG organism pathway
Organism: Methylobacterium sp. DM1 (Prokaryotes > Bacteria > Alphaproteobacteria > Methylobacterium)
The steps and any description are KEGG's general ones. This genome's genes are matched to them by orthology.
Only part of this genome's gene assignments is listed here.

## Genes
* C0214_25490: DNA ligase (NAD(+)) LigA [K01972; EC 6.5.1.2]
* C0214_21430: helicase DnaB [K02314; EC 5.6.2.3]
* C0214_21715: replicative DNA helicase [K02314; EC 5.6.2.3]
* C0214_02515: DNA primase [K02316; EC 2.7.7.101]
* C0214_13995: DNA polymerase I [K02335; EC 2.7.7.7]
* C0214_04595: DNA polymerase III subunit alpha [K02337; EC 2.7.7.7]
* C0214_00010: DNA polymerase III subunit beta [K02338; EC 2.7.7.7]
* C0214_25560: DNA polymerase III subunit chi [K02339; EC 2.7.7.7]
* C0214_09910: DNA polymerase III subunit delta [K02340; EC 2.7.7.7]
* C0214_22995: DNA polymerase III subunit delta' [K02341; EC 2.7.7.7]
* C0214_01445: DNA polymerase III [K02342; EC 2.7.7.7]
* C0214_08405: DNA polymerase III subunit epsilon [K02342; EC 2.7.7.7]
* C0214_10675: DNA polymerase III subunit gamma/tau [K02343; EC 2.7.7.7]
* C0214_04000: ribonuclease HI [K03469; EC 3.1.26.4]
* C0214_10330: ribonuclease HII [K03470; EC 3.1.26.4]

This pathway is DNA replication - Methylobacterium sp. DM1.
KEGG pathway metd03030
Class: Genetic Information Processing > Replication and repair

A complex network of interacting proteins and enzymes is required for DNA replication. Generally, DNA replication follows a multistep enzymatic pathway. At the DNA replication fork, a DNA helicase (DnaB or MCM complex) precedes the DNA synthetic machinery and unwinds the duplex parental DNA in cooperation with the SSB or RPA. On the leading strand, replication occurs continuously in a 5 to 3 direction, whereas on the lagging strand, DNA replication occurs discontinuously by synthesis and joining of short Okazaki fragments. In prokaryotes, the leading strand replication apparatus consists of a DNA polymerase (pol III core), a sliding clamp (beta), and a clamp loader (gamma delta complex). The DNA primase (DnaG) is needed to form RNA primers. Normally, during replication of the lagging-strand DNA template, an RNA primer is removed either by an RNase H or by the 5 to 3 exonuclease activity of DNA pol I, and the DNA ligase joins the Okazaki fragments. In eukaryotes, three DNA polymerases (alpha, delta, and epsilon) have been identified. DNA primase forms a permanent complex with DNA polymerase alpha. PCNA and RFC function as a clamp and a clamp loader. FEN 1 and RNase H1 remove the RNA from the Okazaki fragments and DNA ligase I joins the DNA.
